Tyrosine metabolism in Gardnerella vaginalis
Subsystem of 2702.328 (emmamglass/Gardnerella_Pangenome), a genome-scale metabolic model of Gardnerella vaginalis. It holds 5 reactions and 5 genes.
The model file names no subsystems; reactions are grouped by the subsystem or pathway that their identifiers have in BiGG, VMH, KEGG or MetaCyc, so a group may be only a fragment of its pathway.
Identifiers like mtv:RVBD_0781 are KEGG genes, often of other species, which seem to stand in for this genome's matching genes.

- O2 + L-Dopa => 4-(L-Alanin-3-yl)-2-hydroxy-cis,cis-muconate 6-semialdehyde + H+ in the cytosol. 3,4-Dihydroxy-L-Phenylalanine:Oxygen 4,5-Oxidoreductase (Recyclizing) (EC 1.13.11.-, 1.13.11.29), encoded by mtv:RVBD_0781.
- 5-Carboxy-2-oxohept-3-enedioate + H+ => 2-Hydroxyhepta-2,4-dienedioate + CO2 in the cytosol. 5-Oxopent-3-ene-1,2,5-tricarboxylate carboxy-lyase (EC 4.1.1.68), encoded by aad:TC41_0457.
- 2-Oxohept-3-enedioate <=> 2-Hydroxyhepta-2,4-dienedioate in the cytosol. rxn02885 (EC 5.3.2.M1, 5.3.3.-), encoded by aad:TC41_0457.
- p-hydroxyphenylpyruvate => 4-Hydroxy-enol-phenylpyruvate in the cytosol. 3-(4-Hydroxyphenyl)pyruvate keto-enol-isomerase (EC 5.3.2.1), encoded by nop:Nos7524_1812.
- 3,4-Dihydroxymandelaldehyde + NADH + H+ <=> 3,4-Dihydroxyphenylethyleneglycol + NAD in the cytosol. 3,4-Dihydroxyphenylglycolaldehyde Reductase (EC 1.1.1.1), encoded by gvg:HMPREF0421_21285 or gvg:HMPREF0421_20841.